One subsystem of KBase model GCF_000144645.1, a genome-scale metabolic model of Thermosediminibacter oceani DSM 16646: 48 reactions and 32 genes.
The model file names no subsystems; reactions are grouped by the subsystem or pathway that their identifiers have in BiGG, VMH, KEGG or MetaCyc, so a group may be only a fragment of its pathway.

1. L-methionine R-oxide transport via ABC system
   H2O [cytosol] + ATP [cytosol] + L-methionine R-oxide [extracellular space] → ADP [cytosol] + Phosphate [cytosol] + H+ [cytosol] + L-methionine R-oxide [cytosol]
   Genes: TOCE_RS11065 and TOCE_RS11060

2. Lead (Pb+2) ABC transporter
   H2O [cytosol] + ATP [cytosol] + Pb [cytosol] → ADP [cytosol] + Phosphate [cytosol] + H+ [cytosol] + Pb [extracellular space]
   Genes: TOCE_RS03615 and TOCE_RS08665

3. oligopeptide-transporting ATPase, EC 3.6.3.23, 3.A.1.5.-
   H2O [cytosol] + ATP [cytosol] + L-alanylglycine [extracellular space] → ADP [cytosol] + Phosphate [cytosol] + H+ [cytosol] + L-alanylglycine [cytosol]
   Genes: (TOCE_RS03125 and TOCE_RS03335) or TOCE_RS03325 or (TOCE_RS03330 and TOCE_RS03120) or TOCE_RS03100 or TOCE_RS03315

4. Dipeptide transport via ABC system (ala-thr), EC 3.A.1.5.-
   H2O [cytosol] + ATP [cytosol] + ala-L-Thr-L [extracellular space] → ADP [cytosol] + Phosphate [cytosol] + H+ [cytosol] + ala-L-Thr-L [cytosol]
   Genes: (TOCE_RS03125 and TOCE_RS03335) or TOCE_RS03325 or (TOCE_RS03330 and TOCE_RS03120) or TOCE_RS03100 or TOCE_RS03315

5. Dipeptide transport via ABC system (ala-glu), EC 3.A.1.5.-
   H2O [cytosol] + ATP [cytosol] + ala-L-glu-L [extracellular space] → ADP [cytosol] + Phosphate [cytosol] + H+ [cytosol] + ala-L-glu-L [cytosol]
   Genes: (TOCE_RS03125 and TOCE_RS03335) or TOCE_RS03325 or (TOCE_RS03330 and TOCE_RS03120) or TOCE_RS03100 or TOCE_RS03315

6. salicin transport via PEP:Pyr PTS
   Phosphoenolpyruvate [cytosol] + Salicin [extracellular space] ⇌ Pyruvate [cytosol] + Salicin-6P [cytosol]
   Genes: TOCE_RS07185

7. Branched chain amino acid:H+ symporter (Leucine)
   H+ [extracellular space] + L-Leucine [extracellular space] ⇌ H+ [cytosol] + L-Leucine [cytosol]
   Genes: TOCE_RS00825 and TOCE_RS00820

8. chromate transport out via proton antiport, EC 2.A.51.-.-
   H+ [extracellular space] + chromate [cytosol] ⇌ H+ [cytosol] + chromate [extracellular space]
   Genes: TOCE_RS10400 and TOCE_RS10395

9. oligopeptide-transporting ATPase, EC 3.6.3.23, 3.A.1.5.-
   H2O [cytosol] + ATP [cytosol] + Cys-Gly [extracellular space] → ADP [cytosol] + Phosphate [cytosol] + H+ [cytosol] + Cys-Gly [cytosol]
   Genes: (TOCE_RS03125 and TOCE_RS03335) or TOCE_RS03325 or (TOCE_RS03330 and TOCE_RS03120) or TOCE_RS03100 or TOCE_RS03315

10. oligopeptide-transporting ATPase, EC 3.6.3.23, 3.A.1.5.-
   H2O [cytosol] + ATP [cytosol] + Gly-Met [extracellular space] → ADP [cytosol] + Phosphate [cytosol] + H+ [cytosol] + Gly-Met [cytosol]
   Genes: (TOCE_RS03125 and TOCE_RS03335) or TOCE_RS03325 or (TOCE_RS03330 and TOCE_RS03120) or TOCE_RS03100 or TOCE_RS03315

11. Choline ABC transport
   H2O [cytosol] + ATP [cytosol] + Choline sulfate [extracellular space] → ADP [cytosol] + Phosphate [cytosol] + H+ [cytosol] + Choline sulfate [cytosol]
   Genes: TOCE_RS01175

12. oligopeptide-transporting ATPase, EC 3.6.3.23, 3.A.1.5.-
   H2O [cytosol] + ATP [cytosol] + ala-L-asp-L [extracellular space] → ADP [cytosol] + Phosphate [cytosol] + H+ [cytosol] + ala-L-asp-L [cytosol]
   Genes: (TOCE_RS03125 and TOCE_RS03335) or TOCE_RS03325 or (TOCE_RS03330 and TOCE_RS03120) or TOCE_RS03100 or TOCE_RS03315

13. Branched chain amino acid:H+ symporter (Isoleucine)
   H+ [extracellular space] + L-Isoleucine [extracellular space] ⇌ H+ [cytosol] + L-Isoleucine [cytosol]
   Genes: TOCE_RS00825 and TOCE_RS00820

14. Gly-Phe ABC transporters, EC 3.A.1.5.-
   H2O [cytosol] + ATP [cytosol] + Gly-Phe [extracellular space] → ADP [cytosol] + Phosphate [cytosol] + H+ [cytosol] + Gly-Phe [cytosol]
   Genes: (TOCE_RS03125 and TOCE_RS03335) or TOCE_RS03325 or (TOCE_RS03330 and TOCE_RS03120) or TOCE_RS03100 or TOCE_RS03315

15. Gly-Cys ABC transporters, EC 3.A.1.5.-
   H2O [cytosol] + ATP [cytosol] + Gly-Cys [extracellular space] → ADP [cytosol] + Phosphate [cytosol] + H+ [cytosol] + Gly-Cys [cytosol]
   Genes: (TOCE_RS03125 and TOCE_RS03335) or TOCE_RS03325 or (TOCE_RS03330 and TOCE_RS03120) or TOCE_RS03100 or TOCE_RS03315

16. oligopeptide-transporting ATPase, EC 3.6.3.23, 3.A.1.5.-
   H2O [cytosol] + ATP [cytosol] + Gly-Gln [extracellular space] → ADP [cytosol] + Phosphate [cytosol] + H+ [cytosol] + Gly-Gln [cytosol]
   Genes: (TOCE_RS03125 and TOCE_RS03335) or TOCE_RS03325 or (TOCE_RS03330 and TOCE_RS03120) or TOCE_RS03100 or TOCE_RS03315

17. riboflavin transport in via proton symport
   H+ [extracellular space] + Riboflavin [extracellular space] ⇌ H+ [cytosol] + Riboflavin [cytosol]
   Genes: TOCE_RS09535

18. ATP phosphohydrolase (vitamin B12-importing), EC 3.6.3.33
   H2O [cytosol] + ATP [cytosol] + Vitamin B12r [extracellular space] → ADP [cytosol] + Phosphate [cytosol] + H+ [cytosol] + Vitamin B12r [cytosol]
   Genes: TOCE_RS07175 and TOCE_RS05730 and TOCE_RS07180 and TOCE_RS11250

19. monosaccharide-transporting ATPase, EC 3.6.3.17
   H2O [cytosol] + ATP [cytosol] + Thyminose [extracellular space] → ADP [cytosol] + Phosphate [cytosol] + H+ [cytosol] + Thyminose [cytosol]
   Genes: TOCE_RS09440 and TOCE_RS02975 and TOCE_RS11545

20. L-tryptophan transport in via proton symport, EC 2.A.3.1.-
   L-Tryptophan [extracellular space] + H+ [extracellular space] ⇌ L-Tryptophan [cytosol] + H+ [cytosol]
   Genes: TOCE_RS00335

21. Gly-Try ABC transporters, EC 3.A.1.5.-
   H2O [cytosol] + ATP [cytosol] + Gly-Tyr [extracellular space] → ADP [cytosol] + Phosphate [cytosol] + H+ [cytosol] + Gly-Tyr [cytosol]
   Genes: (TOCE_RS03125 and TOCE_RS03335) or TOCE_RS03325 or (TOCE_RS03330 and TOCE_RS03120) or TOCE_RS03100 or TOCE_RS03315

22. Proton sodium antiport
   H+ [cytosol] + Na+ [extracellular space] ⇌ H+ [extracellular space] + Na+ [cytosol]
   Genes: TOCE_RS09000 or (TOCE_RS07495 and TOCE_RS09000)

23. cobalt transport in/out via permease (no H+)
   Co2+ [cytosol] ⇌ Co2+ [extracellular space]
   Genes: TOCE_RS09310

24. L-methionine S-oxide transport via ABC system
   H2O [cytosol] + ATP [cytosol] + L-Methionine S-oxide [extracellular space] → ADP [cytosol] + Phosphate [cytosol] + H+ [cytosol] + L-Methionine S-oxide [cytosol]
   Genes: TOCE_RS11065 and TOCE_RS11060

25. oligopeptide-transporting ATPase, EC 3.6.3.23, 3.A.1.5.-
   H2O [cytosol] + ATP [cytosol] + Ala-Leu [extracellular space] → ADP [cytosol] + Phosphate [cytosol] + H+ [cytosol] + Ala-Leu [cytosol]
   Genes: (TOCE_RS03125 and TOCE_RS03335) or TOCE_RS03325 or (TOCE_RS03330 and TOCE_RS03120) or TOCE_RS03100 or TOCE_RS03315

26. oligopeptide-transporting ATPase, EC 3.6.3.23
   H2O [cytosol] + ATP [cytosol] + gly-asp-L [extracellular space] → ADP [cytosol] + Phosphate [cytosol] + H+ [cytosol] + gly-asp-L [cytosol]
   Genes: (TOCE_RS03125 and TOCE_RS03335) or TOCE_RS03325 or (TOCE_RS03330 and TOCE_RS03120) or TOCE_RS03100 or TOCE_RS03315

27. Hypoxanthine ion-coupled transport
   H+ [extracellular space] + HYXN [extracellular space] ⇌ H+ [cytosol] + HYXN [cytosol]
   Genes: TOCE_RS09485

28. Dipeptide transport via ABC system (gly-pro-L), EC 3.A.1.5.-
   H2O [cytosol] + ATP [cytosol] + gly-pro-L [extracellular space] → ADP [cytosol] + Phosphate [cytosol] + H+ [cytosol] + gly-pro-L [cytosol]
   Genes: (TOCE_RS03125 and TOCE_RS03335) or TOCE_RS03325 or (TOCE_RS03330 and TOCE_RS03120) or TOCE_RS03100 or TOCE_RS03315

29. D-ribose transport out via ABC system, EC 3.A.1.2.-
   H2O [cytosol] + ATP [cytosol] + D-Ribose [cytosol] → ADP [cytosol] + Phosphate [cytosol] + H+ [cytosol] + D-Ribose [extracellular space]
   Genes: TOCE_RS09440 and TOCE_RS02975 and TOCE_RS11545

30. Gly-Leu ABC transporters, EC 3.A.1.5.-
   H2O [cytosol] + ATP [cytosol] + Gly-Leu [extracellular space] → ADP [cytosol] + Phosphate [cytosol] + H+ [cytosol] + Gly-Leu [cytosol]
   Genes: (TOCE_RS03125 and TOCE_RS03335) or TOCE_RS03325 or (TOCE_RS03330 and TOCE_RS03120) or TOCE_RS03100 or TOCE_RS03315

31. Biotin ABC transporter
   H2O [cytosol] + ATP [cytosol] + BIOT [extracellular space] → ADP [cytosol] + Phosphate [cytosol] + H+ [cytosol] + BIOT [cytosol]
   Genes: TOCE_RS03655

32. O2 transport via diffusion
   O2 [extracellular space] ⇌ O2 [cytosol]

33. Vitamin ABC transport
   H2O [cytosol] + ATP [cytosol] + Vitamin B12 [extracellular space] → ADP [cytosol] + Phosphate [cytosol] + H+ [cytosol] + Vitamin B12 [cytosol]
   Genes: TOCE_RS07175 and TOCE_RS05730 and TOCE_RS07180 and TOCE_RS11250

34. Dipeptide transport via ABC system (gly-glu)
   H2O [cytosol] + ATP [cytosol] + gly-glu-L [extracellular space] → ADP [cytosol] + Phosphate [cytosol] + H+ [cytosol] + gly-glu-L [cytosol]
   Genes: (TOCE_RS03125 and TOCE_RS03335) or TOCE_RS03325 or (TOCE_RS03330 and TOCE_RS03120) or TOCE_RS03100 or TOCE_RS03315

35. L-valine transport in via proton symport
   H+ [extracellular space] + L-Valine [extracellular space] ⇌ H+ [cytosol] + L-Valine [cytosol]
   Genes: TOCE_RS00825 and TOCE_RS00820

36. oligopeptide-transporting ATPase, EC 3.6.3.23, 3.A.1.5.-
   H2O [cytosol] + ATP [cytosol] + Ala-Gln [extracellular space] → ADP [cytosol] + Phosphate [cytosol] + H+ [cytosol] + Ala-Gln [cytosol]
   Genes: (TOCE_RS03125 and TOCE_RS03335) or TOCE_RS03325 or (TOCE_RS03330 and TOCE_RS03120) or TOCE_RS03100 or TOCE_RS03315

37. Uracil permease, EC 2.A.40.-.-
   H+ [extracellular space] + Uracil [extracellular space] ⇌ H+ [cytosol] + Uracil [cytosol]
   Genes: TOCE_RS10310

38. Dipeptide transport via ABC system (met-ala), EC 3.A.1.5.-
   H2O [cytosol] + ATP [cytosol] + met-L-ala-L [extracellular space] → ADP [cytosol] + Phosphate [cytosol] + H+ [cytosol] + met-L-ala-L [cytosol]
   Genes: (TOCE_RS03125 and TOCE_RS03335) or TOCE_RS03325 or (TOCE_RS03330 and TOCE_RS03120) or TOCE_RS03100 or TOCE_RS03315

39. Dipeptide transport via ABC system (gly-asn), EC 3.A.1.5.-
   H2O [cytosol] + ATP [cytosol] + gly-asn-L [extracellular space] → ADP [cytosol] + Phosphate [cytosol] + H+ [cytosol] + gly-asn-L [cytosol]
   Genes: (TOCE_RS03125 and TOCE_RS03335) or TOCE_RS03325 or (TOCE_RS03330 and TOCE_RS03120) or TOCE_RS03100 or TOCE_RS03315

40. oligopeptide-transporting ATPase, EC 3.6.3.23, 3.A.1.5.-
   H2O [cytosol] + ATP [cytosol] + Ala-His [extracellular space] → ADP [cytosol] + Phosphate [cytosol] + H+ [cytosol] + Ala-His [cytosol]
   Genes: (TOCE_RS03125 and TOCE_RS03335) or TOCE_RS03325 or (TOCE_RS03330 and TOCE_RS03120) or TOCE_RS03100 or TOCE_RS03315

41. CO2 transporter via diffusion
   CO2 [extracellular space] ⇌ CO2 [cytosol]

42. chlorideion transport out via diffusion
   Cl- [extracellular space] → Cl- [cytosol]

43. Ammonia transport via diffusion
   NH3 [extracellular space] → NH3 [cytosol]

44. sulfate transport in via proton symport, EC 2.A.53.-.-
   Sulfate [extracellular space] + H+ [extracellular space] → Sulfate [cytosol] + H+ [cytosol]

45. Copper transport via ABC system
   H2O [cytosol] + ATP [cytosol] + Cu2+ [extracellular space] → ADP [cytosol] + Phosphate [cytosol] + Cu2+ [cytosol] + H+ [cytosol]
   Genes: TOCE_RS03615 and TOCE_RS08665

46. Copper-transporting ATPase, EC 3.6.3.-, 3.6.3.4, 3.A.3.-.-
   H2O [cytosol] + ATP [cytosol] + Cu2+ [cytosol] → ADP [cytosol] + Phosphate [cytosol] + Cu2+ [extracellular space] + H+ [cytosol]
   Genes: TOCE_RS03615 and TOCE_RS08665

47. Mg2+-importing ATPase, EC 3.6.3.2, 7.2.2.m
   H2O [cytosol] + ATP [cytosol] + Mg [extracellular space] → ADP [cytosol] + Phosphate [cytosol] + H+ [cytosol] + Mg [cytosol]

48. magnesium transport in/out via permease (no H+), EC 1.A.35.-.-
   Mg [cytosol] ⇌ Mg [extracellular space]
   Genes: TOCE_RS09310

Genes: TOCE_RS11065, TOCE_RS11060, TOCE_RS03615, TOCE_RS08665, TOCE_RS03125, TOCE_RS03335, TOCE_RS03325, TOCE_RS03330, TOCE_RS03120, TOCE_RS03100, TOCE_RS03315, TOCE_RS07185, TOCE_RS00825, TOCE_RS00820, TOCE_RS10400, TOCE_RS10395, TOCE_RS01175, TOCE_RS09535, TOCE_RS07175, TOCE_RS05730, TOCE_RS07180, TOCE_RS11250, TOCE_RS09440, TOCE_RS02975, TOCE_RS11545, TOCE_RS00335, TOCE_RS09000, TOCE_RS07495, TOCE_RS09310, TOCE_RS09485, TOCE_RS03655, TOCE_RS10310

Subsystem: Transport